iCN718 strain model 1401639.4: Vitamin B6 metabolism
Organism: Acinetobacter baumannii strain 1401639.4
11 reactions and 7 genes.

1. Erythrose 4-phosphate dehydrogenase, EC 1.2.1.72
   D-Erythrose 4-phosphate + H2O + NAD+ ⇌ 4-Phospho-D-erythronate + 2 H+ + NADH  (cytosol)
   Genes: ABAYE2594

2. Erythronate 4-phosphate (4per) dehydrogenase, EC 1.1.1.290
   4-Phospho-D-erythronate + NAD+ ⇌ H+ + NADH + 2-Oxo-3-hydroxy-4-phosphobutanoate  (cytosol)
   Genes: ABAYE0853

3. O-Phospho-4-hydroxy-L-threonine:2-oxoglutarate aminotransferase, EC 2.6.1.52
   L-Glutamate + 2-Oxo-3-hydroxy-4-phosphobutanoate ⇌ 2-Oxoglutarate + O-Phospho-4-hydroxy-L-threonine  (cytosol)
   Genes: ABAYE0877

4. 4-Hydroxy-L-threonine synthase, EC 4.2.3, 4.2.3.1
   H2O + O-Phospho-4-hydroxy-L-threonine → 4-Hydroxy-L-threonine + Phosphate  (cytosol)
   Genes: ABAYE3531

5. HT44D
   H+ + NAD+ + O-Phospho-4-hydroxy-L-threonine → 3-Amino-2-oxopropyl phosphate + CO2 + NADH  (cytosol)
   Genes: ABAYE0489

6. P5PSDP
   3-Amino-2-oxopropyl phosphate + 1-deoxy-D-xylulose 5-phosphate + NAD+ → CO2 + 2 H2O + H+ + NADH + Pyridoxine 5'-phosphate + Phosphate  (cytosol)
   Genes: ABAYE0945

7. Pyridoxine 5'-phosphate oxidase, EC 1.4.3.5
   O2 + Pyridoxine 5'-phosphate → Hydrogen peroxide + Pyridoxal 5'-phosphate  (cytosol)
   Genes: ABAYE0168

8. Pyridoxal 5-phosphate phosphatase, EC 3.1.3.74
   H2O + Pyridoxal 5'-phosphate → Phosphate + Pyridoxal  (cytosol)

9. Pyridoxine oxidase, EC 1.1.3.12, 1.4.3.5
   O2 + Pyridoxine ⇌ Hydrogen peroxide + Pyridoxal  (cytosol)
   Genes: ABAYE0168

10. Pyridoxal oxidase, EC 1.4.3.5
   2 H2O + Ammonium + 0.5 O2 + Pyridoxal ⇌ 2 Hydrogen peroxide + Pyridoxamine  (cytosol)
   Genes: ABAYE0168

11. Pyridoxamine 5'-phosphate oxidase, EC 1.4.3.5
   H2O + O2 + Pyridoxamine 5'-phosphate → Hydrogen peroxide + Ammonium + Pyridoxal 5'-phosphate  (cytosol)
   Genes: ABAYE0168